One subsystem of iBsu1147 (felipeg210303/GEMcompare), a genome-scale metabolic model of Bacillus subtilis subsp. subtilis str. 168: 28 reactions and 10 genes.
The model file names no subsystems; reactions are grouped by the subsystem or pathway that their identifiers have in BiGG, VMH, KEGG or MetaCyc, so a group may be only a fragment of its pathway.

1. Ethanolamine-phosphate phospho-lyase (deaminating) EC:4.2.3.2
   Ethanolamine phosphate + H2O → Acetaldehyde + H+ + NH3 + Orthophosphate  (cytosol)

2. Glycerophosphoryl diester phosphodiesterase, periplasmic (EC 3.1.4.46);Glycerophosphoryl diester phosphodiesterase (EC 3.1.4.46)(BSU09620);Glycerophosphoryl diester phosphodiesterase family protein(BSU24180)
   sn-glycero-3-Phosphocholine + H2O ⇌ Choline + sn-Glycerol 3-phosphate  (cytosol)
   Genes: yhdW or glpQA or glpQ

3. Choline kinase, EC 2.7.1.32
   ATP + Choline → ADP + Choline phosphate  (cytosol)

4. Glycerol-3-phosphate dehydrogenase [NAD(P)+] (EC 1.1.1.94)
   sn-Glycerol 3-phosphate + NAD+ ⇌ Glycerone phosphate + H+ + NADH  (cytosol)
   Genes: gpsA

5. Glycerophosphoryl diester phosphodiesterase, periplasmic (EC 3.1.4.46);Glycerophosphoryl diester phosphodiesterase (EC 3.1.4.46)(BSU09620);Glycerophosphoryl diester phosphodiesterase family protein(BSU24180)
   sn-glycero-3-Phosphoethanolamine + H2O ⇌ Ethanolamine + sn-Glycerol 3-phosphate  (cytosol)
   Genes: yhdW or glpQA or glpQ

6. Aerobic glycerol-3-phosphate dehydrogenase (EC 1.1.99.5)
   mql7 + sn-Glycerol 3-phosphate → Glycerone phosphate  (cytosol)
   Genes: glpD

7. Glycerophosphoryl diester phosphodiesterase, periplasmic (EC 3.1.4.46);Glycerophosphoryl diester phosphodiesterase (EC 3.1.4.46)(BSU09620);Glycerophosphoryl diester phosphodiesterase family protein(BSU24180)
   Glycerophosphoglycerol + H2O ⇌ sn-Glycerol 3-phosphate + Glycerol  (cytosol)
   Genes: glpQA or yhdW or glpQ

8. CDP-diacylglycerol--glycerol-3-phosphate 3-phosphatidyltransferase (EC 2.7.8.5)
   CDP-1,2-ditetradecanoylglycerol + sn-Glycerol 3-phosphate ⇌ CMP + Phosphatidylglycerophosphate ditetradecanoyl  (cytosol)
   Genes: pgsA

9. Phosphatidylglycerol phosphate phosphatase (n-C14:0)
   H2O + Phosphatidylglycerophosphate ditetradecanoyl → H+ + Phosphatidylglycerol ditetradecanoyl + Orthophosphate  (cytosol)

10. CDP-diacylglycerol--glycerol-3-phosphate 3-phosphatidyltransferase (EC 2.7.8.5)
   CDP-1,2-dihexadecanoylglycerol + sn-Glycerol 3-phosphate ⇌ CMP + Phosphatidylglycerophosphate dihexadecanoyl  (cytosol)
   Genes: pgsA

11. Phosphatidylglycerol phosphate phosphatase (n-C16:0), EC 3.1.3.27
   H2O + Phosphatidylglycerophosphate dihexadecanoyl → H+ + Phosphatidylglycerol dihexadecanoyl + Orthophosphate  (cytosol)

12. CDP-diacylglycerol--glycerol-3-phosphate 3-phosphatidyltransferase (EC 2.7.8.5)
   CDP-1,2-dioctadecanoylglycerol + sn-Glycerol 3-phosphate ⇌ CMP + Phosphatidylglycerophosphate dioctadecanoyl  (cytosol)
   Genes: pgsA

13. Phosphatidylglycerol phosphate phosphatase (n-C18:0), EC 3.1.3.27
   H2O + Phosphatidylglycerophosphate dioctadecanoyl → H+ + Phosphatidylglycerol dioctadecanoyl + Orthophosphate  (cytosol)

14. Diacylglycerol kinase (EC 2.7.1.107)
   ATP + 1,2-Diacyl-sn-glycerol ditetradecanoyl → ADP + 1,2-ditetradecanoyl-sn-glycerol 3-phosphate  (cytosol)
   Genes: unpK

15. Phosphatidate cytidylyltransferase (EC 2.7.7.41)
   CTP + 1,2-ditetradecanoyl-sn-glycerol 3-phosphate ⇌ CDP-1,2-ditetradecanoylglycerol + Pyrophosphate  (cytosol)
   Genes: cdsA

16. CDP-diacylglycerol--serine O-phosphatidyltransferase (EC 2.7.8.8)
   CDP-1,2-ditetradecanoylglycerol + L-Serine → CMP + H+ + phosphatidylserine ditetradecanoyl  (cytosol)
   Genes: pssA

17. Phosphatidylserine decarboxylase (EC 4.1.1.65)
   2 H+ + phosphatidylserine ditetradecanoyl ⇌ CO2 + phosphatidylethanolamine ditetradecanoyl  (cytosol)
   Genes: psd

18. Diacylglycerol kinase (EC 2.7.1.107)
   1,2-ditetradecanoyl-sn-glycerol 3-phosphate + H2O → 1,2-Diacyl-sn-glycerol ditetradecanoyl + H+ + Orthophosphate  (cytosol)
   Genes: unpK

19. Diacylglycerol kinase (EC 2.7.1.107)
   ATP + 1,2-Diacyl-sn-glycerol dihexadecanoyl → ADP + 1,2-dihexadecanoyl-sn-glycerol 3-phosphate  (cytosol)
   Genes: unpK

20. Phosphatidate cytidylyltransferase (EC 2.7.7.41)
   CTP + 1,2-dihexadecanoyl-sn-glycerol 3-phosphate ⇌ CDP-1,2-dihexadecanoylglycerol + Pyrophosphate  (cytosol)
   Genes: cdsA

21. CDP-diacylglycerol--serine O-phosphatidyltransferase (EC 2.7.8.8)
   CDP-1,2-dihexadecanoylglycerol + L-Serine → CMP + H+ + phosphatidylserine dihexadecanoyl  (cytosol)
   Genes: pssA

22. Phosphatidylserine decarboxylase (EC 4.1.1.65)
   2 H+ + phosphatidylserine dihexadecanoyl ⇌ CO2 + phosphatidylethanolamine dihexadecanoyl  (cytosol)
   Genes: psd

23. Diacylglycerol kinase (EC 2.7.1.107)
   1,2-dihexadecanoyl-sn-glycerol 3-phosphate + H2O → 1,2-Diacyl-sn-glycerol dihexadecanoyl + H+ + Orthophosphate  (cytosol)
   Genes: unpK

24. Diacylglycerol kinase (EC 2.7.1.107)
   ATP + 1,2-Diacyl-sn-glycerol dioctadecanoyl → ADP + 1,2-dioctadecanoyl-sn-glycerol 3-phosphate  (cytosol)
   Genes: unpK

25. Phosphatidate cytidylyltransferase (EC 2.7.7.41)
   CTP + 1,2-dioctadecanoyl-sn-glycerol 3-phosphate ⇌ CDP-1,2-dioctadecanoylglycerol + Pyrophosphate  (cytosol)
   Genes: cdsA

26. CDP-diacylglycerol--serine O-phosphatidyltransferase (EC 2.7.8.8)
   CDP-1,2-dioctadecanoylglycerol + L-Serine → CMP + H+ + phosphatidylserine dioctadecanoyl  (cytosol)
   Genes: pssA

27. Phosphatidylserine decarboxylase (EC 4.1.1.65)
   2 H+ + phosphatidylserine dioctadecanoyl ⇌ CO2 + phosphatidylethanolamine dioctadecanoyl  (cytosol)
   Genes: psd

28. Diacylglycerol kinase (EC 2.7.1.107)
   1,2-dioctadecanoyl-sn-glycerol 3-phosphate + H2O → 1,2-Diacyl-sn-glycerol dioctadecanoyl + H+ + Orthophosphate  (cytosol)
   Genes: unpK

Subsystem: Glycerophospholipid metabolism